Lightreactions in an organism or community that the file does not name (part 23 of 52)
Subsystem of Model Exported from COBRA Toolbox (emilpaulitz/PCM), a genome-scale metabolic model of an organism or community that the file does not name. It holds 1629 reactions and 110 genes.

- 2 H2O, water [chloroplast] + 4 H+, proton [chloroplast] + 4 Photon [chloroplast] + 2 Plastoquinone-9 [chloroplast] + 0.0101535 prot_G00236 [chloroplast] + 0.00851752 prot_G00247 [chloroplast] + 0.0043989 prot_G00294 [chloroplast] + 0.00585607 prot_G00357 [chloroplast] + 0.00411388 prot_G00602 [chloroplast] + 0.00354605 prot_G00645 [chloroplast] + 0.00334461 prot_G00899 [chloroplast] + 0.00747528 prot_G01087 [chloroplast] + 0.0106338 prot_G01424 [chloroplast] + 0.0033811 prot_G01591 [chloroplast] + 0.0266649 prot_G01623 [chloroplast] + 0.0170967 prot_G01637 [chloroplast] + 0.0115563 prot_G01681 [chloroplast] + 0.0144323 prot_P56761 [chloroplast] + 0.00342562 prot_P56779 [chloroplast] + 0.00150243 prot_P56781 [chloroplast] + 0.0025454 prot_P56782 [chloroplast] + 0.00239724 prot_P56790 [chloroplast] + 0.00163125 prot_P60129 [chloroplast] + 0.00139477 prot_P61839 [chloroplast] + 0.00161446 prot_P62095 [chloroplast] + 0.00152104 prot_P62100 [chloroplast] + 0.00138054 prot_P62109 [chloroplast] + 0.00172321 prot_P62113 [chloroplast] -> O2, oxygen [chloroplast] + 4 H+, proton [thylakoidLumen] + 2 Plastoquinol-9 [chloroplast]. photosystem II (EC 1.10.3.9), encoded by ATSah_0_CG10340 and ATSah_0_CG10560 and ATSah_0_CG10980 and ATSah_0_CG10990 and ATSah_0_1G15510 and ATSah_0_1G42560 and ATSah_0_1G60130 and ATSah_0_1G70900 and ATSah_0_2G15380 and ATSah_0_2G30860 and ATSah_0_3G30240 and ATSah_0_4G14820 and ATSah_0_5G64760 and AtCg00070 and AtCg00080 and AtCg00220 and AtCg00270 and AtCg00300 and AtCg00550 and AtCg00560 and AtCg00570 and AtCg00580 and AtCg00690 and AtCg00700.
- 2 H2O, water [chloroplast] + 4 H+, proton [chloroplast] + 4 Photon [chloroplast] + 2 Plastoquinone-9 [chloroplast] + 0.0101535 prot_G00236 [chloroplast] + 0.00851752 prot_G00247 [chloroplast] + 0.0043989 prot_G00294 [chloroplast] + 0.00585607 prot_G00357 [chloroplast] + 0.00411388 prot_G00602 [chloroplast] + 0.00354605 prot_G00645 [chloroplast] + 0.00334461 prot_G00899 [chloroplast] + 0.00747528 prot_G01087 [chloroplast] + 0.0106338 prot_G01424 [chloroplast] + 0.0033811 prot_G01591 [chloroplast] + 0.0170967 prot_G01606 [chloroplast] + 0.0118793 prot_G01662 [chloroplast] + 0.0266649 prot_G01722 [chloroplast] + 0.0144323 prot_P56761 [chloroplast] + 0.00342562 prot_P56779 [chloroplast] + 0.00150243 prot_P56781 [chloroplast] + 0.0025454 prot_P56782 [chloroplast] + 0.00239724 prot_P56790 [chloroplast] + 0.00163125 prot_P60129 [chloroplast] + 0.00139477 prot_P61839 [chloroplast] + 0.00161446 prot_P62095 [chloroplast] + 0.00152104 prot_P62100 [chloroplast] + 0.00138054 prot_P62109 [chloroplast] + 0.00172321 prot_P62113 [chloroplast] -> O2, oxygen [chloroplast] + 4 H+, proton [thylakoidLumen] + 2 Plastoquinol-9 [chloroplast]. photosystem II (EC 1.10.3.9), encoded by ATSah_0_CG10150 and ATSah_0_CG10620 and ATSah_0_CG10990 and ATSah_0_CG11090 and ATSah_0_1G15510 and ATSah_0_1G42560 and ATSah_0_1G60130 and ATSah_0_1G70900 and ATSah_0_2G15380 and ATSah_0_2G30860 and ATSah_0_3G30240 and ATSah_0_4G14820 and ATSah_0_5G64760 and AtCg00070 and AtCg00080 and AtCg00220 and AtCg00270 and AtCg00300 and AtCg00550 and AtCg00560 and AtCg00570 and AtCg00580 and AtCg00690 and AtCg00700.
- 2 H2O, water [chloroplast] + 4 H+, proton [chloroplast] + 4 Photon [chloroplast] + 2 Plastoquinone-9 [chloroplast] + 0.0101535 prot_G00236 [chloroplast] + 0.00851752 prot_G00247 [chloroplast] + 0.0043989 prot_G00294 [chloroplast] + 0.00585607 prot_G00357 [chloroplast] + 0.00411388 prot_G00602 [chloroplast] + 0.00354605 prot_G00645 [chloroplast] + 0.00334461 prot_G00899 [chloroplast] + 0.00747528 prot_G01087 [chloroplast] + 0.0106338 prot_G01424 [chloroplast] + 0.0170967 prot_G01637 [chloroplast] + 0.0118793 prot_G01662 [chloroplast] + 0.0033811 prot_G01673 [chloroplast] + 0.0266649 prot_G01722 [chloroplast] + 0.0144323 prot_P56761 [chloroplast] + 0.00342562 prot_P56779 [chloroplast] + 0.00150243 prot_P56781 [chloroplast] + 0.0025454 prot_P56782 [chloroplast] + 0.00239724 prot_P56790 [chloroplast] + 0.00163125 prot_P60129 [chloroplast] + 0.00139477 prot_P61839 [chloroplast] + 0.00161446 prot_P62095 [chloroplast] + 0.00152104 prot_P62100 [chloroplast] + 0.00138054 prot_P62109 [chloroplast] + 0.00172321 prot_P62113 [chloroplast] -> O2, oxygen [chloroplast] + 4 H+, proton [thylakoidLumen] + 2 Plastoquinol-9 [chloroplast]. photosystem II (EC 1.10.3.9), encoded by ATSah_0_CG10150 and ATSah_0_CG10620 and ATSah_0_CG10980 and ATSah_0_CG11100 and ATSah_0_1G15510 and ATSah_0_1G42560 and ATSah_0_1G60130 and ATSah_0_1G70900 and ATSah_0_2G15380 and ATSah_0_2G30860 and ATSah_0_3G30240 and ATSah_0_4G14820 and ATSah_0_5G64760 and AtCg00070 and AtCg00080 and AtCg00220 and AtCg00270 and AtCg00300 and AtCg00550 and AtCg00560 and AtCg00570 and AtCg00580 and AtCg00690 and AtCg00700.
- 2 H2O, water [chloroplast] + 4 H+, proton [chloroplast] + 4 Photon [chloroplast] + 2 Plastoquinone-9 [chloroplast] + 0.0101535 prot_G00236 [chloroplast] + 0.00851752 prot_G00247 [chloroplast] + 0.0043989 prot_G00294 [chloroplast] + 0.00585607 prot_G00357 [chloroplast] + 0.00411388 prot_G00602 [chloroplast] + 0.00354605 prot_G00645 [chloroplast] + 0.00334461 prot_G00899 [chloroplast] + 0.00747528 prot_G01087 [chloroplast] + 0.0106338 prot_G01424 [chloroplast] + 0.0170967 prot_G01606 [chloroplast] + 0.0033811 prot_G01673 [chloroplast] + 0.0118793 prot_G01704 [chloroplast] + 0.0266649 prot_G01722 [chloroplast] + 0.0144323 prot_P56761 [chloroplast] + 0.00342562 prot_P56779 [chloroplast] + 0.00150243 prot_P56781 [chloroplast] + 0.0025454 prot_P56782 [chloroplast] + 0.00239724 prot_P56790 [chloroplast] + 0.00163125 prot_P60129 [chloroplast] + 0.00139477 prot_P61839 [chloroplast] + 0.00161446 prot_P62095 [chloroplast] + 0.00152104 prot_P62100 [chloroplast] + 0.00138054 prot_P62109 [chloroplast] + 0.00172321 prot_P62113 [chloroplast] -> O2, oxygen [chloroplast] + 4 H+, proton [thylakoidLumen] + 2 Plastoquinol-9 [chloroplast]. photosystem II (EC 1.10.3.9), encoded by ATSah_0_CG10040 and ATSah_0_CG10620 and ATSah_0_CG11090 and ATSah_0_CG11100 and ATSah_0_1G15510 and ATSah_0_1G42560 and ATSah_0_1G60130 and ATSah_0_1G70900 and ATSah_0_2G15380 and ATSah_0_2G30860 and ATSah_0_3G30240 and ATSah_0_4G14820 and ATSah_0_5G64760 and AtCg00070 and AtCg00080 and AtCg00220 and AtCg00270 and AtCg00300 and AtCg00550 and AtCg00560 and AtCg00570 and AtCg00580 and AtCg00690 and AtCg00700.
- 2 H2O, water [chloroplast] + 4 H+, proton [chloroplast] + 4 Photon [chloroplast] + 2 Plastoquinone-9 [chloroplast] + 0.0101535 prot_G00236 [chloroplast] + 0.00851752 prot_G00247 [chloroplast] + 0.0043989 prot_G00294 [chloroplast] + 0.00585607 prot_G00357 [chloroplast] + 0.00411388 prot_G00602 [chloroplast] + 0.00354605 prot_G00645 [chloroplast] + 0.00334461 prot_G00899 [chloroplast] + 0.00747528 prot_G01087 [chloroplast] + 0.0106338 prot_G01424 [chloroplast] + 0.0170967 prot_G01637 [chloroplast] + 0.0115563 prot_G01681 [chloroplast] + 0.0033811 prot_G01701 [chloroplast] + 0.0266649 prot_G01722 [chloroplast] + 0.0144323 prot_P56761 [chloroplast] + 0.00342562 prot_P56779 [chloroplast] + 0.00150243 prot_P56781 [chloroplast] + 0.0025454 prot_P56782 [chloroplast] + 0.00239724 prot_P56790 [chloroplast] + 0.00163125 prot_P60129 [chloroplast] + 0.00139477 prot_P61839 [chloroplast] + 0.00161446 prot_P62095 [chloroplast] + 0.00152104 prot_P62100 [chloroplast] + 0.00138054 prot_P62109 [chloroplast] + 0.00172321 prot_P62113 [chloroplast] -> O2, oxygen [chloroplast] + 4 H+, proton [thylakoidLumen] + 2 Plastoquinol-9 [chloroplast]. photosystem II (EC 1.10.3.9), encoded by ATSah_0_CG10340 and ATSah_0_CG10620 and ATSah_0_CG10890 and ATSah_0_CG10980 and ATSah_0_1G15510 and ATSah_0_1G42560 and ATSah_0_1G60130 and ATSah_0_1G70900 and ATSah_0_2G15380 and ATSah_0_2G30860 and ATSah_0_3G30240 and ATSah_0_4G14820 and ATSah_0_5G64760 and AtCg00070 and AtCg00080 and AtCg00220 and AtCg00270 and AtCg00300 and AtCg00550 and AtCg00560 and AtCg00570 and AtCg00580 and AtCg00690 and AtCg00700.
- 2 H2O, water [chloroplast] + 4 H+, proton [chloroplast] + 4 Photon [chloroplast] + 2 Plastoquinone-9 [chloroplast] + 0.0101535 prot_G00236 [chloroplast] + 0.00851752 prot_G00247 [chloroplast] + 0.0043989 prot_G00294 [chloroplast] + 0.00585607 prot_G00357 [chloroplast] + 0.00411388 prot_G00602 [chloroplast] + 0.00354605 prot_G00645 [chloroplast] + 0.00334461 prot_G00899 [chloroplast] + 0.00747528 prot_G01087 [chloroplast] + 0.0106338 prot_G01424 [chloroplast] + 0.0033811 prot_G01591 [chloroplast] + 0.0115563 prot_G01681 [chloroplast] + 0.0170967 prot_G01712 [chloroplast] + 0.0266649 prot_G01722 [chloroplast] + 0.0144323 prot_P56761 [chloroplast] + 0.00342562 prot_P56779 [chloroplast] + 0.00150243 prot_P56781 [chloroplast] + 0.0025454 prot_P56782 [chloroplast] + 0.00239724 prot_P56790 [chloroplast] + 0.00163125 prot_P60129 [chloroplast] + 0.00139477 prot_P61839 [chloroplast] + 0.00161446 prot_P62095 [chloroplast] + 0.00152104 prot_P62100 [chloroplast] + 0.00138054 prot_P62109 [chloroplast] + 0.00172321 prot_P62113 [chloroplast] -> O2, oxygen [chloroplast] + 4 H+, proton [thylakoidLumen] + 2 Plastoquinol-9 [chloroplast]. photosystem II (EC 1.10.3.9), encoded by ATSah_0_CG10340 and ATSah_0_CG10620 and ATSah_0_CG10880 and ATSah_0_CG10990 and ATSah_0_1G15510 and ATSah_0_1G42560 and ATSah_0_1G60130 and ATSah_0_1G70900 and ATSah_0_2G15380 and ATSah_0_2G30860 and ATSah_0_3G30240 and ATSah_0_4G14820 and ATSah_0_5G64760 and AtCg00070 and AtCg00080 and AtCg00220 and AtCg00270 and AtCg00300 and AtCg00550 and AtCg00560 and AtCg00570 and AtCg00580 and AtCg00690 and AtCg00700.
- 2 H2O, water [chloroplast] + 4 H+, proton [chloroplast] + 4 Photon [chloroplast] + 2 Plastoquinone-9 [chloroplast] + 0.0101535 prot_G00236 [chloroplast] + 0.00851752 prot_G00247 [chloroplast] + 0.0043989 prot_G00294 [chloroplast] + 0.00585607 prot_G00357 [chloroplast] + 0.00411388 prot_G00602 [chloroplast] + 0.00354605 prot_G00645 [chloroplast] + 0.00334461 prot_G00899 [chloroplast] + 0.00747528 prot_G01087 [chloroplast] + 0.0106338 prot_G01424 [chloroplast] + 0.0266649 prot_G01579 [chloroplast] + 0.0170967 prot_G01606 [chloroplast] + 0.0118793 prot_G01662 [chloroplast] + 0.0033811 prot_G01673 [chloroplast] + 0.0144323 prot_P56761 [chloroplast] + 0.00342562 prot_P56779 [chloroplast] + 0.00150243 prot_P56781 [chloroplast] + 0.0025454 prot_P56782 [chloroplast] + 0.00239724 prot_P56790 [chloroplast] + 0.00163125 prot_P60129 [chloroplast] + 0.00139477 prot_P61839 [chloroplast] + 0.00161446 prot_P62095 [chloroplast] + 0.00152104 prot_P62100 [chloroplast] + 0.00138054 prot_P62109 [chloroplast] + 0.00172321 prot_P62113 [chloroplast] -> O2, oxygen [chloroplast] + 4 H+, proton [thylakoidLumen] + 2 Plastoquinol-9 [chloroplast]. photosystem II (EC 1.10.3.9), encoded by ATSah_0_CG10150 and ATSah_0_CG10480 and ATSah_0_CG11090 and ATSah_0_CG11100 and ATSah_0_1G15510 and ATSah_0_1G42560 and ATSah_0_1G60130 and ATSah_0_1G70900 and ATSah_0_2G15380 and ATSah_0_2G30860 and ATSah_0_3G30240 and ATSah_0_4G14820 and ATSah_0_5G64760 and AtCg00070 and AtCg00080 and AtCg00220 and AtCg00270 and AtCg00300 and AtCg00550 and AtCg00560 and AtCg00570 and AtCg00580 and AtCg00690 and AtCg00700.
- 2 H2O, water [chloroplast] + 4 H+, proton [chloroplast] + 4 Photon [chloroplast] + 2 Plastoquinone-9 [chloroplast] + 0.0101535 prot_G00236 [chloroplast] + 0.00851752 prot_G00247 [chloroplast] + 0.0043989 prot_G00294 [chloroplast] + 0.00585607 prot_G00357 [chloroplast] + 0.00411388 prot_G00602 [chloroplast] + 0.00354605 prot_G00645 [chloroplast] + 0.00334461 prot_G00899 [chloroplast] + 0.00721216 prot_G00996 [chloroplast] + 0.0106338 prot_G01424 [chloroplast] + 0.0266649 prot_G01579 [chloroplast] + 0.0033811 prot_G01591 [chloroplast] + 0.0170967 prot_G01637 [chloroplast] + 0.0118793 prot_G01719 [chloroplast] + 0.0144323 prot_P56761 [chloroplast] + 0.00342562 prot_P56779 [chloroplast] + 0.00150243 prot_P56781 [chloroplast] + 0.0025454 prot_P56782 [chloroplast] + 0.00239724 prot_P56790 [chloroplast] + 0.00163125 prot_P60129 [chloroplast] + 0.00139477 prot_P61839 [chloroplast] + 0.00161446 prot_P62095 [chloroplast] + 0.00152104 prot_P62100 [chloroplast] + 0.00138054 prot_P62109 [chloroplast] + 0.00172321 prot_P62113 [chloroplast] -> O2, oxygen [chloroplast] + 4 H+, proton [thylakoidLumen] + 2 Plastoquinol-9 [chloroplast]. photosystem II (EC 1.10.3.9), encoded by ATSah_0_CG10480 and ATSah_0_CG10980 and ATSah_0_CG10990 and ATSah_0_CG11620 and ATSah_0_1G15510 and ATSah_0_1G42560 and ATSah_0_1G60130 and ATSah_0_1G70900 and ATSah_0_2G15380 and ATSah_0_2G30860 and ATSah_0_3G30240 and ATSah_0_4G29200 and ATSah_0_5G64760 and AtCg00070 and AtCg00080 and AtCg00220 and AtCg00270 and AtCg00300 and AtCg00550 and AtCg00560 and AtCg00570 and AtCg00580 and AtCg00690 and AtCg00700.
- 2 H2O, water [chloroplast] + 4 H+, proton [chloroplast] + 4 Photon [chloroplast] + 2 Plastoquinone-9 [chloroplast] + 0.0101535 prot_G00236 [chloroplast] + 0.00851752 prot_G00247 [chloroplast] + 0.0043989 prot_G00294 [chloroplast] + 0.00585607 prot_G00357 [chloroplast] + 0.00411388 prot_G00602 [chloroplast] + 0.00354605 prot_G00645 [chloroplast] + 0.00334461 prot_G00899 [chloroplast] + 0.00747528 prot_G01087 [chloroplast] + 0.0106338 prot_G01424 [chloroplast] + 0.0266649 prot_G01579 [chloroplast] + 0.0170967 prot_G01606 [chloroplast] + 0.0115563 prot_G01681 [chloroplast] + 0.0033811 prot_G01701 [chloroplast] + 0.0144323 prot_P56761 [chloroplast] + 0.00342562 prot_P56779 [chloroplast] + 0.00150243 prot_P56781 [chloroplast] + 0.0025454 prot_P56782 [chloroplast] + 0.00239724 prot_P56790 [chloroplast] + 0.00163125 prot_P60129 [chloroplast] + 0.00139477 prot_P61839 [chloroplast] + 0.00161446 prot_P62095 [chloroplast] + 0.00152104 prot_P62100 [chloroplast] + 0.00138054 prot_P62109 [chloroplast] + 0.00172321 prot_P62113 [chloroplast] -> O2, oxygen [chloroplast] + 4 H+, proton [thylakoidLumen] + 2 Plastoquinol-9 [chloroplast]. photosystem II (EC 1.10.3.9), encoded by ATSah_0_CG10340 and ATSah_0_CG10480 and ATSah_0_CG10890 and ATSah_0_CG11090 and ATSah_0_1G15510 and ATSah_0_1G42560 and ATSah_0_1G60130 and ATSah_0_1G70900 and ATSah_0_2G15380 and ATSah_0_2G30860 and ATSah_0_3G30240 and ATSah_0_4G14820 and ATSah_0_5G64760 and AtCg00070 and AtCg00080 and AtCg00220 and AtCg00270 and AtCg00300 and AtCg00550 and AtCg00560 and AtCg00570 and AtCg00580 and AtCg00690 and AtCg00700.
- 2 H2O, water [chloroplast] + 4 H+, proton [chloroplast] + 4 Photon [chloroplast] + 2 Plastoquinone-9 [chloroplast] + 0.0101535 prot_G00236 [chloroplast] + 0.00851752 prot_G00247 [chloroplast] + 0.0043989 prot_G00294 [chloroplast] + 0.00585607 prot_G00357 [chloroplast] + 0.00411388 prot_G00602 [chloroplast] + 0.00354605 prot_G00645 [chloroplast] + 0.00334461 prot_G00899 [chloroplast] + 0.00747528 prot_G01087 [chloroplast] + 0.0106338 prot_G01424 [chloroplast] + 0.0266649 prot_G01579 [chloroplast] + 0.0033811 prot_G01673 [chloroplast] + 0.0115563 prot_G01681 [chloroplast] + 0.0170967 prot_G01712 [chloroplast] + 0.0144323 prot_P56761 [chloroplast] + 0.00342562 prot_P56779 [chloroplast] + 0.00150243 prot_P56781 [chloroplast] + 0.0025454 prot_P56782 [chloroplast] + 0.00239724 prot_P56790 [chloroplast] + 0.00163125 prot_P60129 [chloroplast] + 0.00139477 prot_P61839 [chloroplast] + 0.00161446 prot_P62095 [chloroplast] + 0.00152104 prot_P62100 [chloroplast] + 0.00138054 prot_P62109 [chloroplast] + 0.00172321 prot_P62113 [chloroplast] -> O2, oxygen [chloroplast] + 4 H+, proton [thylakoidLumen] + 2 Plastoquinol-9 [chloroplast]. photosystem II (EC 1.10.3.9), encoded by ATSah_0_CG10340 and ATSah_0_CG10480 and ATSah_0_CG10880 and ATSah_0_CG11100 and ATSah_0_1G15510 and ATSah_0_1G42560 and ATSah_0_1G60130 and ATSah_0_1G70900 and ATSah_0_2G15380 and ATSah_0_2G30860 and ATSah_0_3G30240 and ATSah_0_4G14820 and ATSah_0_5G64760 and AtCg00070 and AtCg00080 and AtCg00220 and AtCg00270 and AtCg00300 and AtCg00550 and AtCg00560 and AtCg00570 and AtCg00580 and AtCg00690 and AtCg00700.
- 2 H2O, water [chloroplast] + 4 H+, proton [chloroplast] + 4 Photon [chloroplast] + 2 Plastoquinone-9 [chloroplast] + 0.0101535 prot_G00236 [chloroplast] + 0.00851752 prot_G00247 [chloroplast] + 0.0043989 prot_G00294 [chloroplast] + 0.00585607 prot_G00357 [chloroplast] + 0.00411388 prot_G00602 [chloroplast] + 0.00354605 prot_G00645 [chloroplast] + 0.00334461 prot_G00899 [chloroplast] + 0.00747528 prot_G01087 [chloroplast] + 0.0106338 prot_G01424 [chloroplast] + 0.0266649 prot_G01579 [chloroplast] + 0.0033811 prot_G01591 [chloroplast] + 0.0170967 prot_G01637 [chloroplast] + 0.0115563 prot_G01681 [chloroplast] + 0.0144323 prot_P56761 [chloroplast] + 0.00342562 prot_P56779 [chloroplast] + 0.00150243 prot_P56781 [chloroplast] + 0.0025454 prot_P56782 [chloroplast] + 0.00239724 prot_P56790 [chloroplast] + 0.00163125 prot_P60129 [chloroplast] + 0.00139477 prot_P61839 [chloroplast] + 0.00161446 prot_P62095 [chloroplast] + 0.00152104 prot_P62100 [chloroplast] + 0.00138054 prot_P62109 [chloroplast] + 0.00172321 prot_P62113 [chloroplast] -> O2, oxygen [chloroplast] + 4 H+, proton [thylakoidLumen] + 2 Plastoquinol-9 [chloroplast]. photosystem II (EC 1.10.3.9), encoded by ATSah_0_CG10340 and ATSah_0_CG10480 and ATSah_0_CG10980 and ATSah_0_CG10990 and ATSah_0_1G15510 and ATSah_0_1G42560 and ATSah_0_1G60130 and ATSah_0_1G70900 and ATSah_0_2G15380 and ATSah_0_2G30860 and ATSah_0_3G30240 and ATSah_0_4G14820 and ATSah_0_5G64760 and AtCg00070 and AtCg00080 and AtCg00220 and AtCg00270 and AtCg00300 and AtCg00550 and AtCg00560 and AtCg00570 and AtCg00580 and AtCg00690 and AtCg00700.
- 2 H2O, water [chloroplast] + 4 H+, proton [chloroplast] + 4 Photon [chloroplast] + 2 Plastoquinone-9 [chloroplast] + 0.0101535 prot_G00236 [chloroplast] + 0.00851752 prot_G00247 [chloroplast] + 0.0043989 prot_G00294 [chloroplast] + 0.00585607 prot_G00357 [chloroplast] + 0.00411388 prot_G00602 [chloroplast] + 0.00354605 prot_G00645 [chloroplast] + 0.00334461 prot_G00899 [chloroplast] + 0.00747528 prot_G01087 [chloroplast] + 0.0106338 prot_G01424 [chloroplast] + 0.0170967 prot_G01606 [chloroplast] + 0.0118793 prot_G01662 [chloroplast] + 0.0033811 prot_G01701 [chloroplast] + 0.0266649 prot_G01737 [chloroplast] + 0.0144323 prot_P56761 [chloroplast] + 0.00342562 prot_P56779 [chloroplast] + 0.00150243 prot_P56781 [chloroplast] + 0.0025454 prot_P56782 [chloroplast] + 0.00239724 prot_P56790 [chloroplast] + 0.00163125 prot_P60129 [chloroplast] + 0.00139477 prot_P61839 [chloroplast] + 0.00161446 prot_P62095 [chloroplast] + 0.00152104 prot_P62100 [chloroplast] + 0.00138054 prot_P62109 [chloroplast] + 0.00172321 prot_P62113 [chloroplast] -> O2, oxygen [chloroplast] + 4 H+, proton [thylakoidLumen] + 2 Plastoquinol-9 [chloroplast]. photosystem II (EC 1.10.3.9), encoded by ATSah_0_CG10150 and ATSah_0_CG10660 and ATSah_0_CG10890 and ATSah_0_CG11090 and ATSah_0_1G15510 and ATSah_0_1G42560 and ATSah_0_1G60130 and ATSah_0_1G70900 and ATSah_0_2G15380 and ATSah_0_2G30860 and ATSah_0_3G30240 and ATSah_0_4G14820 and ATSah_0_5G64760 and AtCg00070 and AtCg00080 and AtCg00220 and AtCg00270 and AtCg00300 and AtCg00550 and AtCg00560 and AtCg00570 and AtCg00580 and AtCg00690 and AtCg00700.
- 2 H2O, water [chloroplast] + 4 H+, proton [chloroplast] + 4 Photon [chloroplast] + 2 Plastoquinone-9 [chloroplast] + 0.0101535 prot_G00236 [chloroplast] + 0.00851752 prot_G00247 [chloroplast] + 0.0043989 prot_G00294 [chloroplast] + 0.00585607 prot_G00357 [chloroplast] + 0.00411388 prot_G00602 [chloroplast] + 0.00354605 prot_G00645 [chloroplast] + 0.00334461 prot_G00899 [chloroplast] + 0.00747528 prot_G01087 [chloroplast] + 0.0106338 prot_G01424 [chloroplast] + 0.0118793 prot_G01662 [chloroplast] + 0.0033811 prot_G01673 [chloroplast] + 0.0170967 prot_G01712 [chloroplast] + 0.0266649 prot_G01737 [chloroplast] + 0.0144323 prot_P56761 [chloroplast] + 0.00342562 prot_P56779 [chloroplast] + 0.00150243 prot_P56781 [chloroplast] + 0.0025454 prot_P56782 [chloroplast] + 0.00239724 prot_P56790 [chloroplast] + 0.00163125 prot_P60129 [chloroplast] + 0.00139477 prot_P61839 [chloroplast] + 0.00161446 prot_P62095 [chloroplast] + 0.00152104 prot_P62100 [chloroplast] + 0.00138054 prot_P62109 [chloroplast] + 0.00172321 prot_P62113 [chloroplast] -> O2, oxygen [chloroplast] + 4 H+, proton [thylakoidLumen] + 2 Plastoquinol-9 [chloroplast]. photosystem II (EC 1.10.3.9), encoded by ATSah_0_CG10150 and ATSah_0_CG10660 and ATSah_0_CG10880 and ATSah_0_CG11100 and ATSah_0_1G15510 and ATSah_0_1G42560 and ATSah_0_1G60130 and ATSah_0_1G70900 and ATSah_0_2G15380 and ATSah_0_2G30860 and ATSah_0_3G30240 and ATSah_0_4G14820 and ATSah_0_5G64760 and AtCg00070 and AtCg00080 and AtCg00220 and AtCg00270 and AtCg00300 and AtCg00550 and AtCg00560 and AtCg00570 and AtCg00580 and AtCg00690 and AtCg00700.
- 2 H2O, water [chloroplast] + 4 H+, proton [chloroplast] + 4 Photon [chloroplast] + 2 Plastoquinone-9 [chloroplast] + 0.0101535 prot_G00236 [chloroplast] + 0.00851752 prot_G00247 [chloroplast] + 0.0043989 prot_G00294 [chloroplast] + 0.00585607 prot_G00357 [chloroplast] + 0.00411388 prot_G00602 [chloroplast] + 0.00354605 prot_G00645 [chloroplast] + 0.00334461 prot_G00899 [chloroplast] + 0.00747528 prot_G01087 [chloroplast] + 0.0106338 prot_G01424 [chloroplast] + 0.0033811 prot_G01591 [chloroplast] + 0.0170967 prot_G01606 [chloroplast] + 0.0266649 prot_G01623 [chloroplast] + 0.0118793 prot_G01662 [chloroplast] + 0.0144323 prot_P56761 [chloroplast] + 0.00342562 prot_P56779 [chloroplast] + 0.00150243 prot_P56781 [chloroplast] + 0.0025454 prot_P56782 [chloroplast] + 0.00239724 prot_P56790 [chloroplast] + 0.00163125 prot_P60129 [chloroplast] + 0.00139477 prot_P61839 [chloroplast] + 0.00161446 prot_P62095 [chloroplast] + 0.00152104 prot_P62100 [chloroplast] + 0.00138054 prot_P62109 [chloroplast] + 0.00172321 prot_P62113 [chloroplast] -> O2, oxygen [chloroplast] + 4 H+, proton [thylakoidLumen] + 2 Plastoquinol-9 [chloroplast]. photosystem II (EC 1.10.3.9), encoded by ATSah_0_CG10150 and ATSah_0_CG10560 and ATSah_0_CG10990 and ATSah_0_CG11090 and ATSah_0_1G15510 and ATSah_0_1G42560 and ATSah_0_1G60130 and ATSah_0_1G70900 and ATSah_0_2G15380 and ATSah_0_2G30860 and ATSah_0_3G30240 and ATSah_0_4G14820 and ATSah_0_5G64760 and AtCg00070 and AtCg00080 and AtCg00220 and AtCg00270 and AtCg00300 and AtCg00550 and AtCg00560 and AtCg00570 and AtCg00580 and AtCg00690 and AtCg00700.
- 2 H2O, water [chloroplast] + 4 H+, proton [chloroplast] + 4 Photon [chloroplast] + 2 Plastoquinone-9 [chloroplast] + 0.0101535 prot_G00236 [chloroplast] + 0.00851752 prot_G00247 [chloroplast] + 0.0043989 prot_G00294 [chloroplast] + 0.00585607 prot_G00357 [chloroplast] + 0.00411388 prot_G00602 [chloroplast] + 0.00354605 prot_G00645 [chloroplast] + 0.00334461 prot_G00899 [chloroplast] + 0.00747528 prot_G01087 [chloroplast] + 0.0106338 prot_G01424 [chloroplast] + 0.0266649 prot_G01623 [chloroplast] + 0.0170967 prot_G01637 [chloroplast] + 0.0118793 prot_G01662 [chloroplast] + 0.0033811 prot_G01673 [chloroplast] + 0.0144323 prot_P56761 [chloroplast] + 0.00342562 prot_P56779 [chloroplast] + 0.00150243 prot_P56781 [chloroplast] + 0.0025454 prot_P56782 [chloroplast] + 0.00239724 prot_P56790 [chloroplast] + 0.00163125 prot_P60129 [chloroplast] + 0.00139477 prot_P61839 [chloroplast] + 0.00161446 prot_P62095 [chloroplast] + 0.00152104 prot_P62100 [chloroplast] + 0.00138054 prot_P62109 [chloroplast] + 0.00172321 prot_P62113 [chloroplast] -> O2, oxygen [chloroplast] + 4 H+, proton [thylakoidLumen] + 2 Plastoquinol-9 [chloroplast]. photosystem II (EC 1.10.3.9), encoded by ATSah_0_CG10150 and ATSah_0_CG10560 and ATSah_0_CG10980 and ATSah_0_CG11100 and ATSah_0_1G15510 and ATSah_0_1G42560 and ATSah_0_1G60130 and ATSah_0_1G70900 and ATSah_0_2G15380 and ATSah_0_2G30860 and ATSah_0_3G30240 and ATSah_0_4G14820 and ATSah_0_5G64760 and AtCg00070 and AtCg00080 and AtCg00220 and AtCg00270 and AtCg00300 and AtCg00550 and AtCg00560 and AtCg00570 and AtCg00580 and AtCg00690 and AtCg00700.
- 2 H2O, water [chloroplast] + 4 H+, proton [chloroplast] + 4 Photon [chloroplast] + 2 Plastoquinone-9 [chloroplast] + 0.0101535 prot_G00236 [chloroplast] + 0.00851752 prot_G00247 [chloroplast] + 0.0043989 prot_G00294 [chloroplast] + 0.00585607 prot_G00357 [chloroplast] + 0.00411388 prot_G00602 [chloroplast] + 0.00354605 prot_G00645 [chloroplast] + 0.00334461 prot_G00899 [chloroplast] + 0.00747528 prot_G01087 [chloroplast] + 0.0106338 prot_G01424 [chloroplast] + 0.0170967 prot_G01606 [chloroplast] + 0.0266649 prot_G01623 [chloroplast] + 0.0033811 prot_G01673 [chloroplast] + 0.0118793 prot_G01704 [chloroplast] + 0.0144323 prot_P56761 [chloroplast] + 0.00342562 prot_P56779 [chloroplast] + 0.00150243 prot_P56781 [chloroplast] + 0.0025454 prot_P56782 [chloroplast] + 0.00239724 prot_P56790 [chloroplast] + 0.00163125 prot_P60129 [chloroplast] + 0.00139477 prot_P61839 [chloroplast] + 0.00161446 prot_P62095 [chloroplast] + 0.00152104 prot_P62100 [chloroplast] + 0.00138054 prot_P62109 [chloroplast] + 0.00172321 prot_P62113 [chloroplast] -> O2, oxygen [chloroplast] + 4 H+, proton [thylakoidLumen] + 2 Plastoquinol-9 [chloroplast]. photosystem II (EC 1.10.3.9), encoded by ATSah_0_CG10040 and ATSah_0_CG10560 and ATSah_0_CG11090 and ATSah_0_CG11100 and ATSah_0_1G15510 and ATSah_0_1G42560 and ATSah_0_1G60130 and ATSah_0_1G70900 and ATSah_0_2G15380 and ATSah_0_2G30860 and ATSah_0_3G30240 and ATSah_0_4G14820 and ATSah_0_5G64760 and AtCg00070 and AtCg00080 and AtCg00220 and AtCg00270 and AtCg00300 and AtCg00550 and AtCg00560 and AtCg00570 and AtCg00580 and AtCg00690 and AtCg00700.
- 2 H2O, water [chloroplast] + 4 H+, proton [chloroplast] + 4 Photon [chloroplast] + 2 Plastoquinone-9 [chloroplast] + 0.0101535 prot_G00236 [chloroplast] + 0.00851752 prot_G00247 [chloroplast] + 0.0043989 prot_G00294 [chloroplast] + 0.00585607 prot_G00357 [chloroplast] + 0.00411388 prot_G00602 [chloroplast] + 0.00354605 prot_G00645 [chloroplast] + 0.00334461 prot_G00899 [chloroplast] + 0.00747528 prot_G01087 [chloroplast] + 0.0106338 prot_G01424 [chloroplast] + 0.0033811 prot_G01591 [chloroplast] + 0.0170967 prot_G01637 [chloroplast] + 0.0118793 prot_G01662 [chloroplast] + 0.0266649 prot_G01737 [chloroplast] + 0.0144323 prot_P56761 [chloroplast] + 0.00342562 prot_P56779 [chloroplast] + 0.00150243 prot_P56781 [chloroplast] + 0.0025454 prot_P56782 [chloroplast] + 0.00239724 prot_P56790 [chloroplast] + 0.00163125 prot_P60129 [chloroplast] + 0.00139477 prot_P61839 [chloroplast] + 0.00161446 prot_P62095 [chloroplast] + 0.00152104 prot_P62100 [chloroplast] + 0.00138054 prot_P62109 [chloroplast] + 0.00172321 prot_P62113 [chloroplast] -> O2, oxygen [chloroplast] + 4 H+, proton [thylakoidLumen] + 2 Plastoquinol-9 [chloroplast]. photosystem II (EC 1.10.3.9), encoded by ATSah_0_CG10150 and ATSah_0_CG10660 and ATSah_0_CG10980 and ATSah_0_CG10990 and ATSah_0_1G15510 and ATSah_0_1G42560 and ATSah_0_1G60130 and ATSah_0_1G70900 and ATSah_0_2G15380 and ATSah_0_2G30860 and ATSah_0_3G30240 and ATSah_0_4G14820 and ATSah_0_5G64760 and AtCg00070 and AtCg00080 and AtCg00220 and AtCg00270 and AtCg00300 and AtCg00550 and AtCg00560 and AtCg00570 and AtCg00580 and AtCg00690 and AtCg00700.
- 2 H2O, water [chloroplast] + 4 H+, proton [chloroplast] + 4 Photon [chloroplast] + 2 Plastoquinone-9 [chloroplast] + 0.0101535 prot_G00236 [chloroplast] + 0.00851752 prot_G00247 [chloroplast] + 0.0043989 prot_G00294 [chloroplast] + 0.00585607 prot_G00357 [chloroplast] + 0.00411388 prot_G00602 [chloroplast] + 0.00354605 prot_G00645 [chloroplast] + 0.00334461 prot_G00899 [chloroplast] + 0.00747528 prot_G01087 [chloroplast] + 0.0106338 prot_G01424 [chloroplast] + 0.0033811 prot_G01591 [chloroplast] + 0.0170967 prot_G01606 [chloroplast] + 0.0118793 prot_G01704 [chloroplast] + 0.0266649 prot_G01737 [chloroplast] + 0.0144323 prot_P56761 [chloroplast] + 0.00342562 prot_P56779 [chloroplast] + 0.00150243 prot_P56781 [chloroplast] + 0.0025454 prot_P56782 [chloroplast] + 0.00239724 prot_P56790 [chloroplast] + 0.00163125 prot_P60129 [chloroplast] + 0.00139477 prot_P61839 [chloroplast] + 0.00161446 prot_P62095 [chloroplast] + 0.00152104 prot_P62100 [chloroplast] + 0.00138054 prot_P62109 [chloroplast] + 0.00172321 prot_P62113 [chloroplast] -> O2, oxygen [chloroplast] + 4 H+, proton [thylakoidLumen] + 2 Plastoquinol-9 [chloroplast]. photosystem II (EC 1.10.3.9), encoded by ATSah_0_CG10040 and ATSah_0_CG10660 and ATSah_0_CG10990 and ATSah_0_CG11090 and ATSah_0_1G15510 and ATSah_0_1G42560 and ATSah_0_1G60130 and ATSah_0_1G70900 and ATSah_0_2G15380 and ATSah_0_2G30860 and ATSah_0_3G30240 and ATSah_0_4G14820 and ATSah_0_5G64760 and AtCg00070 and AtCg00080 and AtCg00220 and AtCg00270 and AtCg00300 and AtCg00550 and AtCg00560 and AtCg00570 and AtCg00580 and AtCg00690 and AtCg00700.
- 2 H2O, water [chloroplast] + 4 H+, proton [chloroplast] + 4 Photon [chloroplast] + 2 Plastoquinone-9 [chloroplast] + 0.0101535 prot_G00236 [chloroplast] + 0.00851752 prot_G00247 [chloroplast] + 0.0043989 prot_G00294 [chloroplast] + 0.00585607 prot_G00357 [chloroplast] + 0.00411388 prot_G00602 [chloroplast] + 0.00354605 prot_G00645 [chloroplast] + 0.00334461 prot_G00899 [chloroplast] + 0.00721216 prot_G00996 [chloroplast] + 0.0106338 prot_G01424 [chloroplast] + 0.0170967 prot_G01606 [chloroplast] + 0.0118793 prot_G01693 [chloroplast] + 0.0033811 prot_G01701 [chloroplast] + 0.0266649 prot_G01737 [chloroplast] + 0.0144323 prot_P56761 [chloroplast] + 0.00342562 prot_P56779 [chloroplast] + 0.00150243 prot_P56781 [chloroplast] + 0.0025454 prot_P56782 [chloroplast] + 0.00239724 prot_P56790 [chloroplast] + 0.00163125 prot_P60129 [chloroplast] + 0.00139477 prot_P61839 [chloroplast] + 0.00161446 prot_P62095 [chloroplast] + 0.00152104 prot_P62100 [chloroplast] + 0.00138054 prot_P62109 [chloroplast] + 0.00172321 prot_P62113 [chloroplast] -> O2, oxygen [chloroplast] + 4 H+, proton [thylakoidLumen] + 2 Plastoquinol-9 [chloroplast]. photosystem II (EC 1.10.3.9), encoded by ATSah_0_CG10660 and ATSah_0_CG10890 and ATSah_0_CG11090 and ATSah_0_CG11420 and ATSah_0_1G15510 and ATSah_0_1G42560 and ATSah_0_1G60130 and ATSah_0_1G70900 and ATSah_0_2G15380 and ATSah_0_2G30860 and ATSah_0_3G30240 and ATSah_0_4G29200 and ATSah_0_5G64760 and AtCg00070 and AtCg00080 and AtCg00220 and AtCg00270 and AtCg00300 and AtCg00550 and AtCg00560 and AtCg00570 and AtCg00580 and AtCg00690 and AtCg00700.
- 2 H2O, water [chloroplast] + 4 H+, proton [chloroplast] + 4 Photon [chloroplast] + 2 Plastoquinone-9 [chloroplast] + 0.0101535 prot_G00236 [chloroplast] + 0.00851752 prot_G00247 [chloroplast] + 0.0043989 prot_G00294 [chloroplast] + 0.00585607 prot_G00357 [chloroplast] + 0.00411388 prot_G00602 [chloroplast] + 0.00354605 prot_G00645 [chloroplast] + 0.00334461 prot_G00899 [chloroplast] + 0.00747528 prot_G01087 [chloroplast] + 0.0106338 prot_G01424 [chloroplast] + 0.0170967 prot_G01637 [chloroplast] + 0.0033811 prot_G01673 [chloroplast] + 0.0118793 prot_G01704 [chloroplast] + 0.0266649 prot_G01737 [chloroplast] + 0.0144323 prot_P56761 [chloroplast] + 0.00342562 prot_P56779 [chloroplast] + 0.00150243 prot_P56781 [chloroplast] + 0.0025454 prot_P56782 [chloroplast] + 0.00239724 prot_P56790 [chloroplast] + 0.00163125 prot_P60129 [chloroplast] + 0.00139477 prot_P61839 [chloroplast] + 0.00161446 prot_P62095 [chloroplast] + 0.00152104 prot_P62100 [chloroplast] + 0.00138054 prot_P62109 [chloroplast] + 0.00172321 prot_P62113 [chloroplast] -> O2, oxygen [chloroplast] + 4 H+, proton [thylakoidLumen] + 2 Plastoquinol-9 [chloroplast]. photosystem II (EC 1.10.3.9), encoded by ATSah_0_CG10040 and ATSah_0_CG10660 and ATSah_0_CG10980 and ATSah_0_CG11100 and ATSah_0_1G15510 and ATSah_0_1G42560 and ATSah_0_1G60130 and ATSah_0_1G70900 and ATSah_0_2G15380 and ATSah_0_2G30860 and ATSah_0_3G30240 and ATSah_0_4G14820 and ATSah_0_5G64760 and AtCg00070 and AtCg00080 and AtCg00220 and AtCg00270 and AtCg00300 and AtCg00550 and AtCg00560 and AtCg00570 and AtCg00580 and AtCg00690 and AtCg00700.
- 2 H2O, water [chloroplast] + 4 H+, proton [chloroplast] + 4 Photon [chloroplast] + 2 Plastoquinone-9 [chloroplast] + 0.0101535 prot_G00236 [chloroplast] + 0.00851752 prot_G00247 [chloroplast] + 0.0043989 prot_G00294 [chloroplast] + 0.00585607 prot_G00357 [chloroplast] + 0.00411388 prot_G00602 [chloroplast] + 0.00354605 prot_G00645 [chloroplast] + 0.00334461 prot_G00899 [chloroplast] + 0.00747528 prot_G01087 [chloroplast] + 0.0106338 prot_G01424 [chloroplast] + 0.0115563 prot_G01681 [chloroplast] + 0.0033811 prot_G01701 [chloroplast] + 0.0170967 prot_G01712 [chloroplast] + 0.0266649 prot_G01737 [chloroplast] + 0.0144323 prot_P56761 [chloroplast] + 0.00342562 prot_P56779 [chloroplast] + 0.00150243 prot_P56781 [chloroplast] + 0.0025454 prot_P56782 [chloroplast] + 0.00239724 prot_P56790 [chloroplast] + 0.00163125 prot_P60129 [chloroplast] + 0.00139477 prot_P61839 [chloroplast] + 0.00161446 prot_P62095 [chloroplast] + 0.00152104 prot_P62100 [chloroplast] + 0.00138054 prot_P62109 [chloroplast] + 0.00172321 prot_P62113 [chloroplast] -> O2, oxygen [chloroplast] + 4 H+, proton [thylakoidLumen] + 2 Plastoquinol-9 [chloroplast]. photosystem II (EC 1.10.3.9), encoded by ATSah_0_CG10340 and ATSah_0_CG10660 and ATSah_0_CG10880 and ATSah_0_CG10890 and ATSah_0_1G15510 and ATSah_0_1G42560 and ATSah_0_1G60130 and ATSah_0_1G70900 and ATSah_0_2G15380 and ATSah_0_2G30860 and ATSah_0_3G30240 and ATSah_0_4G14820 and ATSah_0_5G64760 and AtCg00070 and AtCg00080 and AtCg00220 and AtCg00270 and AtCg00300 and AtCg00550 and AtCg00560 and AtCg00570 and AtCg00580 and AtCg00690 and AtCg00700.
- 2 H2O, water [chloroplast] + 4 H+, proton [chloroplast] + 4 Photon [chloroplast] + 2 Plastoquinone-9 [chloroplast] + 0.0101535 prot_G00236 [chloroplast] + 0.00851752 prot_G00247 [chloroplast] + 0.0043989 prot_G00294 [chloroplast] + 0.00585607 prot_G00357 [chloroplast] + 0.00411388 prot_G00602 [chloroplast] + 0.00354605 prot_G00645 [chloroplast] + 0.00334461 prot_G00899 [chloroplast] + 0.00747528 prot_G01087 [chloroplast] + 0.0106338 prot_G01424 [chloroplast] + 0.0266649 prot_G01623 [chloroplast] + 0.0170967 prot_G01637 [chloroplast] + 0.0115563 prot_G01681 [chloroplast] + 0.0033811 prot_G01701 [chloroplast] + 0.0144323 prot_P56761 [chloroplast] + 0.00342562 prot_P56779 [chloroplast] + 0.00150243 prot_P56781 [chloroplast] + 0.0025454 prot_P56782 [chloroplast] + 0.00239724 prot_P56790 [chloroplast] + 0.00163125 prot_P60129 [chloroplast] + 0.00139477 prot_P61839 [chloroplast] + 0.00161446 prot_P62095 [chloroplast] + 0.00152104 prot_P62100 [chloroplast] + 0.00138054 prot_P62109 [chloroplast] + 0.00172321 prot_P62113 [chloroplast] -> O2, oxygen [chloroplast] + 4 H+, proton [thylakoidLumen] + 2 Plastoquinol-9 [chloroplast]. photosystem II (EC 1.10.3.9), encoded by ATSah_0_CG10340 and ATSah_0_CG10560 and ATSah_0_CG10890 and ATSah_0_CG10980 and ATSah_0_1G15510 and ATSah_0_1G42560 and ATSah_0_1G60130 and ATSah_0_1G70900 and ATSah_0_2G15380 and ATSah_0_2G30860 and ATSah_0_3G30240 and ATSah_0_4G14820 and ATSah_0_5G64760 and AtCg00070 and AtCg00080 and AtCg00220 and AtCg00270 and AtCg00300 and AtCg00550 and AtCg00560 and AtCg00570 and AtCg00580 and AtCg00690 and AtCg00700.
- 2 H2O, water [chloroplast] + 4 H+, proton [chloroplast] + 4 Photon [chloroplast] + 2 Plastoquinone-9 [chloroplast] + 0.0101535 prot_G00236 [chloroplast] + 0.00851752 prot_G00247 [chloroplast] + 0.0043989 prot_G00294 [chloroplast] + 0.00585607 prot_G00357 [chloroplast] + 0.00411388 prot_G00602 [chloroplast] + 0.00354605 prot_G00645 [chloroplast] + 0.00334461 prot_G00899 [chloroplast] + 0.00747528 prot_G01087 [chloroplast] + 0.0106338 prot_G01424 [chloroplast] + 0.0033811 prot_G01591 [chloroplast] + 0.0266649 prot_G01623 [chloroplast] + 0.0115563 prot_G01681 [chloroplast] + 0.0170967 prot_G01712 [chloroplast] + 0.0144323 prot_P56761 [chloroplast] + 0.00342562 prot_P56779 [chloroplast] + 0.00150243 prot_P56781 [chloroplast] + 0.0025454 prot_P56782 [chloroplast] + 0.00239724 prot_P56790 [chloroplast] + 0.00163125 prot_P60129 [chloroplast] + 0.00139477 prot_P61839 [chloroplast] + 0.00161446 prot_P62095 [chloroplast] + 0.00152104 prot_P62100 [chloroplast] + 0.00138054 prot_P62109 [chloroplast] + 0.00172321 prot_P62113 [chloroplast] -> O2, oxygen [chloroplast] + 4 H+, proton [thylakoidLumen] + 2 Plastoquinol-9 [chloroplast]. photosystem II (EC 1.10.3.9), encoded by ATSah_0_CG10340 and ATSah_0_CG10560 and ATSah_0_CG10880 and ATSah_0_CG10990 and ATSah_0_1G15510 and ATSah_0_1G42560 and ATSah_0_1G60130 and ATSah_0_1G70900 and ATSah_0_2G15380 and ATSah_0_2G30860 and ATSah_0_3G30240 and ATSah_0_4G14820 and ATSah_0_5G64760 and AtCg00070 and AtCg00080 and AtCg00220 and AtCg00270 and AtCg00300 and AtCg00550 and AtCg00560 and AtCg00570 and AtCg00580 and AtCg00690 and AtCg00700.